Degradation of aromatic compounds - Pyrus x bretschneideri (Chinese white pear)
KEGG pathway pxb01220
Organism: Pyrus x bretschneideri (Chinese white pear) (Eukaryotes > Plants > Eudicots > Rose family)
Derived from the reference map by orthology, which does not show that the pathway is active here.
Class: Pathway map

[Reactions]
trans-Cinnamate => 4-Coumarate. trans-Cinnamate + [Reduced NADPH---hemoprotein reductase] + Oxygen <=> 4-Coumarate + [Oxidized NADPH---hemoprotein reductase] + H2O (R02253, EC 1.14.14.91). Catalysed by trans-cinnamate 4-monooxygenase: 103945990, 103945999, 103963306.
6-Hydroxyhexanoic acid => Adipate semialdehyde. 6-Hydroxyhexanoic acid + NADP+ <=> Adipate semialdehyde + NADPH + H+ (R05231, EC 1.1.1.2). Catalysed by alcohol dehydrogenase (NADP+): 103937228, 103938142, 103938143, 103943162, 103949384, 103949385, 103949386, 103949387, 103949388.
1-Hydroxymethylnaphthalene => 1-Naphthaldehyde. 1-Hydroxymethylnaphthalene + NAD+ <=> 1-Naphthaldehyde + NADH + H+ (R06917, EC 1.1.1.1). Catalysed by S-(hydroxymethyl)glutathione dehydrogenase / alcohol dehydrogenase: 103927182, 103940527, 103959983.
(2-Naphthyl)methanol => 2-Naphthaldehyde. (2-Naphthyl)methanol + NAD+ <=> 2-Naphthaldehyde + NADH + H+ (R06927, EC 1.1.1.1). Catalysed by S-(hydroxymethyl)glutathione dehydrogenase / alcohol dehydrogenase: 103927182, 103940527, 103959983.
Cinnamoyl-CoA => p-Coumaroyl-CoA. Cinnamoyl-CoA + [Reduced NADPH---hemoprotein reductase] + Oxygen <=> p-Coumaroyl-CoA + [Oxidized NADPH---hemoprotein reductase] + H2O (R08815, EC 1.14.14.91). Catalysed by trans-cinnamate 4-monooxygenase: 103945990, 103945999, 103963306.
